Nucleotide interconversion in Streptococcus sanguinis SK678
Subsystem of AGORA2 Streptococcus sanguinis SK678, a genome-scale metabolic model of Streptococcus sanguinis SK678, version 2.01. It holds 58 reactions and 47 genes.

- 2,3-cyclic UMP(1-) + H2O => 3-UMP(2-) + H+ in the cytosol. 2,3-Cyclic UMP 3-nucleotidohydrolase (EC 3.1.4.16), encoded by WP_002903453.1 or HMPREF9392_RS00440.
- 2,3-Cyclic CMP + H2O => 3-cmp + H+ in the cytosol. 2,3-Cyclic CMP 3-nucleotidohydrolase (EC 3.1.4.16), encoded by HMPREF9392_RS00440 or WP_002903453.1.
- 2,3-Cyclic AMP + H2O => 3-AMP(2-) + H+ in the cytosol. 2,3-Cyclic AMP 3-nucleotidohydrolase (EC 3.1.4.16), encoded by WP_002903453.1 or HMPREF9392_RS00440.
- 2,3-Cyclic GMP + H2O => 3-GMP + H+ in the cytosol. 2,3-Cyclic GMP 3-nucleotidohydrolase (EC 3.1.4.16), encoded by WP_002903453.1 or HMPREF9392_RS00440.
- AMP + ATP <=> 2 ADP in the cytosol. Adenylate Kinase (EC 2.7.4.3), encoded by 888819.3.7_17.peg.
- AMP + dTTP <=> ADP + dTDP in the cytosol. adenylate kinase (dTTP), encoded by 888819.3.7_17.peg.
- AMP + GTP <=> ADP + GDP in the cytosol. Adentylate Kinase (GTP) (EC 2.7.4.10, 2.7.4.4), encoded by 888819.3.7_17.peg.
- ATP => 3,5-cyclic AMP(1-) + Diphosphate in the cytosol. Adenylate Cyclase (EC 4.6.1.1), encoded by (HMPREF9392_RS04575 or WP_032909625.1) or (HMPREF9392_RS04575 or WP_032909625.1).
- ADPribose + H2O => AMP + 2 H+ + alpha-D-Ribose 5-phosphate in the cytosol. ADPribose Diphosphatase (EC 3.6.1.13), encoded by HMPREF9392_RS02620 or WP_002899864.1.
- L-aspartate + GTP + IMP => N6-(1,2-Dicarboxyethyl)-AMP + GDP + 2 H+ + phosphate in the cytosol. Adenylosuccinate Synthase (EC 6.3.4.4), encoded by 888819.3.311.peg.
- H2O + adenosine 3,5-bismonophosphate(4-) => AMP + phosphate in the cytosol. 3, 5-Bisphosphate Nucleotidase (EC 3.1.3.7, 3.1.3.97), no gene assigned.
- ATP + Ammonium + UTP => ADP + CTP + 2 H+ + phosphate in the cytosol. CTP Synthase (NH3) (EC 6.3.4.2), encoded by HMPREF9392_RS08355 or (DQM63_RS01130 or HMPREF9392_RS09125).
- AMP + CTP <=> ADP + CDP in the cytosol. adenylate kinase (CTP), encoded by 888819.3.7_17.peg.
- ATP + CMP <=> ADP + CDP in the cytosol. Cytidylate Kinase (CMP) (EC 2.7.4.14, 2.7.4.25), encoded by cmk or HMPREF9392_RS03285.
- CDP + Reduced thioredoxin => dCDP + H2O + Oxidized thioredoxin in the cytosol. Ribonucleoside-Diphosphate Reductase (CDP) (EC 1.17.4.1), encoded by HMPREF9392_RS06600 and (HMPREF9392_RS02445 or WP_002903200.1 or HMPREF9392_RS09680 or HMPREF9392_RS02510) and HMPREF9392_RS06595.
- AMP + dCTP <=> ADP + dCDP in the cytosol. adenylate kinase (dCTP), encoded by 888819.3.7_17.peg.
- ATP + dCMP <=> ADP + dCDP in the cytosol. Cytidylate Kinase (dCMP) (EC 2.7.4.13, 2.7.4.14, 2.7.4.25), encoded by HMPREF9392_RS03285 or cmk.
- CTP + Reduced thioredoxin => dCTP + H2O + Oxidized thioredoxin in the cytosol. ribonucleoside-triphosphate reductase (CTP) (EC 1.17.4.2), encoded by HMPREF9392_RS09550.
- ATP + Cytidine => ADP + CMP + H+ in the cytosol. ATPcytidine 5-Phosphotransferase (EC 2.7.1.213, 2.7.1.48), encoded by HMPREF9392_RS05640 or udk.
- Cytidine + GTP => CMP + GDP + H+ in the cytosol. cytidine kinase (GTP) (EC 2.7.1.213, 2.7.1.48), encoded by HMPREF9392_RS05640 or udk.
- Cytidine + ITP(3-) => CMP + H+ + IDP(3-) in the cytosol. ITPcytidine 5-phosphotransferase (EC 2.7.4.14), encoded by cmk or HMPREF9392_RS03285.
- Cytidine + UTP => CMP + H+ + UDP in the cytosol. UTPcytidine 5-phosphotransferase (EC 2.7.1.48), encoded by HMPREF9392_RS05640 or udk.
- ATP + dGMP <=> ADP + dGDP in the cytosol. Deoxyguanylate Kinase (dGMP:ATP) (EC 2.7.4.12, 2.7.4.13, 2.7.4.8), encoded by (WP_032909584.1 or HMPREF9392_RS01705) or (WP_032909584.1 or HMPREF9392_RS01705).
- AMP + dGTP <=> ADP + dGDP in the cytosol. adenylate kinase (dGTP), encoded by 888819.3.7_17.peg.
- ATP + Deoxyuridine => ADP + dUMP + H+ in the cytosol. Deoxyuridine Kinase (ATP:Deoxyuridine) (EC 2.7.1.145, 2.7.1.21), encoded by WP_002902887.1 or HMPREF9392_RS04835.
- dUMP + 5,10-Methylenetetrahydrofolate => 7,8-Dihydrofolate + dTMP in the cytosol. Thymidylate Synthase (EC 2.1.1.45), encoded by 888819.3.1184_20.peg.
- ATP + dTMP => ADP + dTDP in the cytosol. DTMP Kinase (EC 2.7.4.12, 2.7.4.13, 2.7.4.9), encoded by tmk or HMPREF9392_RS02290.
- ATP + dUMP <=> ADP + dUDP in the cytosol. ATP:dUMP Phosphotransferase (EC 3.2.1.18), encoded by WP_032909584.1 or HMPREF9392_RS01705.
- AMP + dUTP <=> ADP + dUDP in the cytosol. adenylate kinase (dUTP), encoded by 888819.3.7_17.peg.
- Deoxyuridine + phosphate <=> 2-Deoxy-D-ribose 1-phosphate + uracil in the cytosol. Deoxyuridine Phosphorylase (EC 2.4.2.1, 2.4.2.2, 2.4.2.3, 2.4.2.4), encoded by (HMPREF9392_RS04365 or HMPREF9392_RS04360) or (WP_002900485.1 or HMPREF9392_RS05350) or (deoD or WP_002900269.1).
- H2O + IMP + NAD+ => H+ + NADH + Xanthosine 5-phosphate in the cytosol. IMP Dehydrogenase (EC 1.1.1.205), encoded by 888819.3.1243_19.peg.
- ATP + L-glutamine + H2O + Xanthosine 5-phosphate => AMP + L-glutamate + GMP + 2 H+ + Diphosphate in the cytosol. GMP Synthase (EC 6.3.5.2), encoded by 888819.3.143_17.peg or 888819.3.1760.peg.
- ATP + GMP <=> ADP + GDP in the cytosol. Guanylate Kinase (GMP:ATP) (EC 2.7.4.8), encoded by (HMPREF9392_RS01705 or WP_032909584.1) or (WP_032909584.1 or HMPREF9392_RS01705).
- dATP + GMP <=> dADP + GDP in the cytosol. guanylate kinase (GMPdATP) (EC 2.7.4.8), encoded by WP_032909584.1 or HMPREF9392_RS01705.
- AMP + dATP <=> ADP + dADP in the cytosol. adenylate kinase (dATP), encoded by 888819.3.7_17.peg.
- ATP + dAMP(2-) <=> ADP + dADP in the cytosol. ATP:AMP Phosphotransferase Ec:2.7.4.11, encoded by WP_002901831.1 or HMPREF9392_RS10855.
- GMP + H2O => Guanosine + phosphate in the cytosol. 5-Nucleotidase (GMP) (EC 3.1.3.5), encoded by HMPREF9392_RS04440.
- Guanosine + H2O + H+ <=> Ammonium + xanthosine in the cytosol. Guanosine Aminohydrolase (EC 3.5.4.15), encoded by HMPREF9392_RS03595 or hisI.
- phosphate + xanthosine <=> alpha-D-Ribose 1-phosphate + Xanthine in the cytosol. Purine-Nucleoside Phosphorylase (Xanthosine) (EC 2.4.2.-, 2.4.2.1), encoded by (HMPREF9392_RS04365 or HMPREF9392_RS04360) or (deoD or WP_002900269.1).
- Adenosine + phosphate <=> Adenine + alpha-D-Ribose 1-phosphate in the cytosol. Purine-Nucleoside Phosphorylase (Adenosine) (EC 2.4.2.1), encoded by (HMPREF9392_RS04360 or HMPREF9392_RS04365) or (deoD or WP_002900269.1).
- H2O + Xanthosine 5-phosphate => phosphate + xanthosine in the cytosol. 5-Nucleotidase (XMP) (EC 3.1.3.5), encoded by HMPREF9392_RS04440.
- H2O + Inosine => Hypoxanthine + D-ribose in the cytosol. Inosine hydrolase (EC 3.2.2.8), encoded by WP_002899890.1.
- ATP + Nucleoside phosphate <=> ADP + Nucleoside diphosphate in the cytosol. ATP:nucleoside-phosphate phosphotransferase, encoded by WP_032909584.1 or HMPREF9392_RS01705.
- dAMP(2-) + H2O => 2-deoxyadenosine + phosphate in the cytosol. 5-Nucleotidase (dAMP) (EC 3.1.3.5, 3.1.3.89), encoded by HMPREF9392_RS04440.
- AMP + H2O => Adenosine + phosphate in the cytosol. 5-Nucleotidase (AMP) (EC 3.1.3.5), encoded by HMPREF9392_RS04440.
- Adenosine + ATP => ADP + AMP + H+ in the cytosol. Adenosine Kinase (EC 2.7.1.20, 2.7.1.74), encoded by HMPREF9392_RS02765 or WP_002899891.1.
- dGMP + H2O => Deoxyguanosine + phosphate in the cytosol. 5-Nucleotidase (dGMP) (EC 3.1.3.5, 3.1.3.89), encoded by HMPREF9392_RS04440.
- ADP + Reduced thioredoxin => dADP + H2O + Oxidized thioredoxin in the cytosol. Ribonucleoside-Diphosphate Reductase (ADP) (EC 1.17.4.1), encoded by HMPREF9392_RS06600 and (HMPREF9392_RS02510 or HMPREF9392_RS09680 or WP_002903200.1 or HMPREF9392_RS02445) and HMPREF9392_RS06595.
- GDP + Reduced thioredoxin => dGDP + H2O + Oxidized thioredoxin in the cytosol. Ribonucleoside-Diphosphate Reductase (GDP) (EC 1.17.4.1), encoded by HMPREF9392_RS06595 and (HMPREF9392_RS02510 or WP_002903200.1 or HMPREF9392_RS09680 or HMPREF9392_RS02445) and HMPREF9392_RS06600.
- Reduced thioredoxin + UDP => dUDP + H2O + Oxidized thioredoxin in the cytosol. Ribonucleoside-Diphosphate Reductase (UDP) (EC 1.17.4.1), encoded by HMPREF9392_RS06595 and (HMPREF9392_RS02445 or WP_002903200.1 or HMPREF9392_RS09680 or HMPREF9392_RS02510) and HMPREF9392_RS06600.
- ATP + Reduced thioredoxin => dATP + H2O + Oxidized thioredoxin in the cytosol. ribonucleoside-triphosphate reductase (ATP) (EC 1.17.4.2), encoded by HMPREF9392_RS09550.
- GTP + Reduced thioredoxin => dGTP + H2O + Oxidized thioredoxin in the cytosol. ribonucleoside-triphosphate reductase (GTP) (EC 1.17.4.2), encoded by HMPREF9392_RS09550.
- dGTP + H2O => Deoxyguanosine + triphosphate(5-) in the cytosol. Nucleoside triphosphate tripolyhydrolase (EC 3.1.5.1), encoded by HMPREF9392_RS06100.
- AMP + triphosphate(5-) <=> ADP + Diphosphate in the cytosol. adenylate kinase (Inorganic triphosphate) (EC 2.7.4.3), encoded by WP_002901831.1 or HMPREF9392_RS10855.
- Reduced thioredoxin + UTP => dUTP + H2O + Oxidized thioredoxin in the cytosol. ribonucleoside-triphosphate reductase (UTP) (EC 1.17.4.2), encoded by HMPREF9392_RS09550.
- ATP + Thymidine => ADP + dTMP + H+ in the cytosol. Thymidine Kinase (ATP:Thymidine) (EC 2.7.1.145, 2.7.1.21), encoded by WP_002902887.1 or HMPREF9392_RS04835.
- ATP + UMP <=> ADP + UDP in the cytosol. UMP Kinase (EC 2.7.4.14, 2.7.4.22, 2.7.4.4), encoded by (HMPREF9392_RS10855 or WP_002901831.1) or (WP_032909584.1 or HMPREF9392_RS01705).
- AMP + UTP <=> ADP + UDP in the cytosol. Uridine triphosphate:AMP phosphotransferase (EC 2.7.4.10), encoded by 888819.3.7_17.peg.